Others in Escherichia coli KTE40
Subsystem of AGORA2 Escherichia coli KTE40, a genome-scale metabolic model of Escherichia coli KTE40, version 2.01. It holds 6 reactions and 8 genes.

1. Carnityl-CoA dehydratse, EC 4.2.1.149
   L-Carnitinyl-CoA <-> crotonobetainyl-CoA + H2O  (cytosol)
   Genes: WP_001295419.1 or WGA_RS14205

2. 2,3-dihydroxybenzoate adenylate synthase, EC 2.7.7.58
   2,3-Dihydroxybenzoate + ATP + H+ -> (2,3-Dihydroxybenzoyl)adenylate + Diphosphate  (cytosol)
   Genes: WGA_RS10385

3. Protein arginine iminohydrolase
   L-Arginyl-Protein + H2O + H+ <-> Ammonium + Protein L-citrulline  (cytosol)
   Genes: WGA_RS10695

4. NADPH protein-disulfide oxidoreductase
   NADP+ + Protein dithiol <-> H+ + NADPH + Protein disulfide  (cytosol)
   Genes: WGA_RS15535

5. triphosphoribosyl-dephospho-CoA synthase
   ATP + Dephospho-CoA + H+ <-> Adenine + 2-(5-triphosphoribosyl)-3-dephospho-CoA  (cytosol)
   Genes: WP_001295473.1 or WGA_RS00470

6. Peptide-methionine thioredoxin-disulfide S-oxidoreductase
   H2O + Peptide-L-methionine + Oxidized thioredoxin <-> Peptide-L-methionine (R)-S-oxide + Reduced thioredoxin  (cytosol)
   Genes: WGA_RS03955

Genes: WP_001295419.1, WGA_RS14205, WGA_RS10385, WGA_RS10695, WGA_RS15535, WP_001295473.1, WGA_RS00470, WGA_RS03955